Ether lipid metabolism in Penicillium chrysogenum (strain ATCC 28089 / DSM 1075 / Wisconsin 54-1255)
Subsystem of Path2Models BMID000000141537, a genome-scale metabolic model of Penicillium chrysogenum (strain ATCC 28089 / DSM 1075 / Wisconsin 54-1255). It holds 12 reactions and 15 genes.
The model assigns no subsystems; reactions are grouped by the KEGG pathway of their KEGG reaction, so a group may be only a fragment of its pathway. Arrows are two-way because the pipeline did not curate directions.

reaction | equation | compartment | EC | gene rule | PMID
R04360 | H(+) + NADPH + O-alkylglycerone phosphate <-> NADP(+) + 1-alkyl-sn-glycerol 3-phosphate | intracellular | 1.1.1.101 | Pc13g06640 | -
1-Alkyl-2-acetyl-sn-glycero-3-phosphocholine acetohydrolase | H(+) + 1-alkyl-sn-glycero-3-phosphocholine + acetate <-> 1-alkyl-2-acetyl-sn-glycero-3-phosphocholine + H2O | intracellular | 3.1.1.47 | Pc12g01900 or Pc22g02040 or Pc12g04190 | -
Acetyl-CoA:1-alkyl-sn-glycero-3-phosphocholine 2-O-acetyltransferase | 1-alkyl-sn-glycero-3-phosphocholine + acetyl-CoA(4-) <-> CoA + 1-alkyl-2-acetyl-sn-glycero-3-phosphocholine | intracellular | 2.3.1.67 | Pc12g04190 or Pc12g01900 or Pc22g02040 | -
Plasmanylcholine 2-acylhydrolase | 1-alkyl-sn-glycero-3-phosphocholine + fatty acid anion <-> 2-acyl-1-alkyl-sn-glycero-3-phosphocholine + H2O | intracellular | 3.1.1.4 | Pc16g07520 or Pc20g14260 | -
Acyl-CoA:1-alkyl-sn-glycero-3-phosphocholine O-acyltransferase | 1-alkyl-sn-glycero-3-phosphocholine + acyl-CoA <-> CoA + 2-acyl-1-alkyl-sn-glycero-3-phosphocholine | intracellular | 2.3.1.23, 2.3.1.63 | Pc16g07520 or Pc20g14260 | -
1-Alkyl-2-acyl-sn-glycero-3-phosphate phosphohydrolase | H2O + 2-Acyl-1-alkyl-sn-glycero-3-phosphate <-> 2 H(+) + phosphate + 1-alkyl-2-acyl-sn-glycerol | intracellular | 3.1.3.4 | Pc16g14070 | -
CDPethanolamine:1-alkyl-2-acylglycerol ethanolaminephosphotransferase | CDP-ethanolamine(1-) + 1-alkyl-2-acyl-sn-glycerol <-> CMP + 1-alkyl-2-acyl-sn-glycero-3-phosphoethanolamine | intracellular | 2.7.8.1 | Pc20g03110 or Pc20g10500 | -
Plasmenylethanolamine 2-acylhydrolase | 1-(alk-1-enyl)-sn-glycero-3-phosphoethanolamine + fatty acid anion <-> 1-(alk-1-enyl)-2-acyl-sn-glycero-3-phosphoethanolamine + H2O | intracellular | 3.1.1.4 | Pc16g07520 or Pc20g14260 | -
R07384 | H(+) + 1-(alk-1-enyl)-2-acyl-sn-glycero-3-phosphoethanolamine + CMP <-> 1-O-(alk-1-enyl)-2-O-acylglycerol + CDP-ethanolamine(1-) | intracellular | 2.7.8.1 | Pc20g03110 or Pc20g10500 or Pc13g04700 or Pc14g00170 or Pc15g01880 | -
Plasmenylethanolamine ethanolamine phosphohydrolase | H(+) + phosphoethanolamine + 1-O-(alk-1-enyl)-2-O-acylglycerol <-> 1-(alk-1-enyl)-2-acyl-sn-glycero-3-phosphoethanolamine + H2O | intracellular | 3.1.4.3 | Pc13g04700 or Pc14g00170 or Pc15g01880 or Pc20g03110 or Pc20g10500 | -
R07385 | H(+) + 1-(alk-1-enyl)-2-acyl-sn-glycero-3-phosphoethanolamine + H2O <-> ethanolamine + 2-Acyl-1-(1-alkenyl)-sn-glycero-3-phosphate | intracellular | 3.1.4.4 | Pc20g01680 or Pc20g08310 or Pc21g01360 | -
Acyl-CoA:1-alkenylglycerophosphoethanolamine O-acyltransferase | CoA + 1-(alk-1-enyl)-2-acyl-sn-glycero-3-phosphoethanolamine <-> acyl-CoA + 1-(alk-1-enyl)-sn-glycero-3-phosphoethanolamine | intracellular | 2.3.1.121 | Pc16g07520 or Pc20g14260 | -